Glyoxylate and dicarboxylate metabolism in unclassified Eubacteriales
Subsystem of Clostridiales sp. 1_7_47FAA (cgj-tang/MAMBO_MCMC_run), a genome-scale metabolic model of unclassified Eubacteriales. It holds 5 reactions and 6 genes.
The model file names no subsystems; reactions are grouped by the subsystem or pathway that their identifiers have in BiGG, VMH, KEGG or MetaCyc, so a group may be only a fragment of its pathway.

1. 2-dehydro-3-deoxy-phosphogluconate aldolase, EC 4.1.2.14
   4-hydroxy-2-oxoglutarate(2-) <-> glyoxylate + pyruvate  (cytosol)
   Genes: 0000000.0.peg.1759 [g348] or 0000000.0.peg.4669 [g349]

2. (R,R)-tartrate carboxy-lyase (D-glycerate-forming), irreversible
   H+ + L-tartrate -> CO2 + D-glycerate  (cytosol)
   Genes: 0000000.0.peg.3380 [g854]

3. tartrate dehydrogenase, EC 1.1.1.93
   NAD+ + L-tartrate <-> H+ + NADH + Oxaloglycolate  (cytosol)
   Genes: 0000000.0.peg.3380 [g854]

4. meso-Tartaric acid:NAD+ oxidoreductase, EC 1.1.1.93
   NAD+ + meso-Tartrate <-> H+ + NADH + Oxaloglycolate  (cytosol)
   Genes: 0000000.0.peg.3380 [g854]

5. tartronate semialdehyde reductase, NADP, EC 1.1.1.60
   2-Hydroxy-3-oxopropanoate + H+ + NADPH -> D-glycerate + NADP+  (cytosol)
   Genes: 0000000.0.peg.321 [g1201] or 0000000.0.peg.3594 [g1202] or 0000000.0.peg.5365 [g1203]